Cardiolipin Biosynthesis CL(20:5(5Z,8Z,11Z,14Z,17Z)/14:0/22:5(4Z,7Z,10Z,13Z,16Z)/18:0) (SMP0673089)

Organism: Rattus norvegicus
Category: Metabolite Pathway / Metabolic

Description:
Cardiolipin (CL) is an important component of the inner mitochondrial membrane where it constitutes about 20% of the total lipid composition. It is essential for the optimal function of numerous enzymes that are involved in mitochondrial energy metabolism (Wikipedia). Cardiolipin biosynthesis occurs mainly in the mitochondria, but there also exists an alternative synthesis route for CDP-diacylglycerol that takes place in the endoplasmic reticulum. This second route may supplement this pathway. All membrane-localized enzymes are coloured dark green in the image. First, dihydroxyacetone phosphate (or glycerone phosphate) from glycolysis is used by the cytosolic enzyme glycerol-3-phosphate dehydrogenase [NAD(+)] to synthesize sn-glycerol 3-phosphate. Second, the mitochondrial outer membrane enzyme glycerol-3-phosphate acyltransferase esterifies an acyl-group to the sn-1 position of sn-glycerol 3-phosphate to form 1-acyl-sn-glycerol 3-phosphate (lysophosphatidic acid or LPA). Third, the enzyme 1-acyl-sn-glycerol-3-phosphate acyltransferase converts LPA into phosphatidic acid (PA or 1,2-diacyl-sn-glycerol 3-phosphate) by esterifying an acyl-group to the sn-2 position of the glycerol backbone. PA is then transferred to the inner mitochondrial membrane to continue cardiolipin synthesis. Fourth, magnesium-dependent phosphatidate cytidylyltransferase catalyzes the conversion of PA into CDP-diacylglycerol. Fifth, CDP-diacylglycerol--glycerol-3-phosphate 3-phosphatidyltransferase synthesizes phosphatidylglycerophosphate (PGP). Sixth, phosphatidylglycerophosphatase and protein-tyrosine phosphatase dephosphorylates PGP to form phosphatidylglycerol (PG). Last, cardiolipin synthase catalyzes the synthesis of cardiolipin by transferring a phosphatidyl group from a second CDP-diacylglycerol to PG. It requires a divalent metal cation cofactor.

References:
PMID 15057822, PMID 22673903, PMID 15489334, PMID 15632090